Stickland Reaction in an organism or community that the file does not name
Subsystem of SRR9220590.asm1 (Gibbons-Lab/2021_microbiome_course_data), a genome-scale metabolic model of an organism or community that the file does not name. It holds 3 reactions and 7 genes.
The model file names no subsystems; reactions are grouped by the subsystem or pathway that their identifiers have in BiGG, VMH, KEGG or MetaCyc, so a group may be only a fragment of its pathway.

1. Branched-chain-amino-acid transaminase (ILETA2)
   (S)-3-Methyl-2-oxopentanoate + L-Glutamate <-> 2-Oxoglutarate + L-Isoleucine  (cytosol)
   Genes: k141_86_69

2. D-alanine transaminase (ALATA_D), EC 2.6.1.21
   2-Oxoglutarate + D-Alanine <-> D-Glutamate + Pyruvate  (cytosol)
   Genes: k141_103_65

3. SR5
   Glycine betaine + Phosphate + Reduced thioredoxin + H+ -> Acetyl phosphate + H2O + Trimethylamine + Oxidized thioredoxin  (cytosol)
   Genes: (k141_59_15 and k141_59_17 and k141_59_23) or (k141_59_15 and k141_59_22 and k141_59_24)

Genes: k141_103_65, k141_86_69, k141_59_15, k141_59_17, k141_59_23, k141_59_22, k141_59_24